One subsystem of Lactobacillus rhamnosus strain Lrh19 (Tjmoutinho/Lactobacillus), a genome-scale metabolic model of Lacticaseibacillus rhamnosus: 3 reactions and 4 genes.
The model file names no subsystems; reactions are grouped by the subsystem or pathway that their identifiers have in BiGG, VMH, KEGG or MetaCyc, so a group may be only a fragment of its pathway.

1. glutamate racemase, EC 5.1.1.3
   L-Glutamate <-> D-Glutamate  (cytosol)
   Genes: 47715_._146_._peg_._1655 or 47715_._146_._peg_._356

2. UDP-N-acetylmuramoyl-L-alanine:D-glutamate ligase(ADP-forming), EC 6.3.2.9
   ATP + D-Glutamate + UDP-N-acetylmuramoyl-L-alanine -> ADP + Phosphate + H+ + UDP-N-acetylmuramoyl-L-alanyl-D-glutamate  (cytosol)
   Genes: 47715_._146_._peg_._2673 or 47715_._146_._peg_._2674

3. UDP-N-acetylmuramate:L-alanine ligase (ADP-forming), EC 6.3.2.8
   ATP + L-Alanine + UDP-MurNAc -> ADP + Phosphate + H+ + UDP-N-acetylmuramoyl-L-alanine  (cytosol)

Subsystem: D-Glutamine and D-glutamate metabolism